# Metabolic pathways - Seriola lalandi dorsalis (Yellowtail amberjack) (part 4 of 13)
KEGG pathway slal01100
Organism: Seriola lalandi dorsalis (Yellowtail amberjack) (Eukaryotes > Animals > Fishes > other Teleostei)
The steps and any description are KEGG's general ones. This genome's genes are matched to them by orthology.

Guanine ribonucleotide biosynthesis, IMP => GDP,GTP (module M00050, complete in this genome)
4) GDP <=> GTP. ATP + GDP <=> ADP + GTP (R00330, EC 2.7.4.6). Catalysed by nucleoside-diphosphate kinase: nme4, nme3, 111649501, nme6, nme7, 111661638; adenylate/nucleoside-diphosphate kinase: ak9, 111653262.

Pyrimidine ribonucleotide biosynthesis, UMP => UDP/UTP,CDP/CTP (module M00052, complete in this genome)
1) UMP <=> UDP. ATP + UMP <=> ADP + UDP (R00158, EC 2.7.4.14). Catalysed by UMP-CMP kinase: cmpk1 (111661246); UMP-CMP kinase 2, mitochondrial: cmpk2 (111644754).
2) UDP <=> UTP. ATP + UDP <=> ADP + UTP (R00156, EC 2.7.4.6). Catalysed by nucleoside-diphosphate kinase: nme4, nme3, 111649501, nme6, nme7, 111661638; adenylate/nucleoside-diphosphate kinase: ak9, 111653262.
3) UTP <=> CTP. ATP + UTP + Ammonia <=> ADP + Orthophosphate + CTP (R00571, EC 6.3.4.2). Catalysed by CTP synthase: 111651154, ctps1a (111660066). Alternatively: ATP + UTP + L-Glutamine + H2O <=> ADP + Orthophosphate + CTP + L-Glutamate (R00573, EC 6.3.4.2). Catalysed by CTP synthase: 111651154, ctps1a.
4) CTP <=> CDP. ATP + CDP <=> ADP + CTP (R00570, EC 2.7.4.6). Catalysed by nucleoside-diphosphate kinase: nme4, nme3, 111649501, nme6, nme7, 111661638; adenylate/nucleoside-diphosphate kinase: ak9, 111653262.

C1-unit interconversion, eukaryotes (module M00141, complete in this genome)
1) Tetrahydrofolate <=> 5,10-Methylenetetrahydrofolate. 5,10-Methylenetetrahydrofolate + Glycine + H2O <=> Tetrahydrofolate + L-Serine (R00945, EC 2.1.2.1). Catalysed by glycine hydroxymethyltransferase: shmt1 (111647591), shmt2 (111659805), 111670587.
2) 5,10-Methylenetetrahydrofolate <=> 5,10-Methenyltetrahydrofolate. 5,10-Methylenetetrahydrofolate + NADP+ <=> 5,10-Methenyltetrahydrofolate + NADPH (R01220, EC 1.5.1.5). Catalysed by methylenetetrahydrofolate dehydrogenase (NADP+) / methenyltetrahydrofolate cyclohydrolase / formyltetrahydrofolate synthetase: mthfd1b (111652470). Alternatively: 5,10-Methylenetetrahydrofolate + NAD+ <=> 5,10-Methenyltetrahydrofolate + NADH (R01218, EC 1.5.1.15). Catalysed by methylenetetrahydrofolate dehydrogenase(NAD+) / 5,10-methenyltetrahydrofolate cyclohydrolase: 111654888, mthfd2 (111658241).
3) 5,10-Methenyltetrahydrofolate <=> 10-Formyltetrahydrofolate. 5,10-Methenyltetrahydrofolate + H2O <=> 10-Formyltetrahydrofolate + H+ (R01655, EC 3.5.4.9). Catalysed by methylenetetrahydrofolate dehydrogenase (NADP+) / methenyltetrahydrofolate cyclohydrolase / formyltetrahydrofolate synthetase: mthfd1b; methylenetetrahydrofolate dehydrogenase(NAD+) / 5,10-methenyltetrahydrofolate cyclohydrolase: 111654888, mthfd2.
4) 10-Formyltetrahydrofolate <=> Tetrahydrofolate. Tetrahydrofolate + Formate + ATP <=> ADP + Orthophosphate + 10-Formyltetrahydrofolate (R00943, EC 6.3.4.3). Catalysed by methylenetetrahydrofolate dehydrogenase (NADP+) / methenyltetrahydrofolate cyclohydrolase / formyltetrahydrofolate synthetase: mthfd1b; monofunctional C1-tetrahydrofolate synthase, mitochondrial: mthfd1l (111655585).

Catecholamine biosynthesis, tyrosine => dopamine => noradrenaline => adrenaline (module M00042, complete in this genome)
1) L-Tyrosine <=> 3,4-Dihydroxy-L-phenylalanine. L-Tyrosine + Oxygen <=> 3,4-Dihydroxy-L-phenylalanine + H2O (R00731, EC 1.14.18.1). Catalysed by tyrosinase: 111651624, tyr (111655308), 111664331, 111668310. Alternatively: Tetrahydrobiopterin + L-Tyrosine + Oxygen <=> 3,4-Dihydroxy-L-phenylalanine + Dihydrobiopterin + H2O (R01815, EC 1.14.16.2). Catalysed by tyrosine 3-monooxygenase: th (111661851), th2 (111664688).
2) 3,4-Dihydroxy-L-phenylalanine <=> Dopamine. 3,4-Dihydroxy-L-phenylalanine <=> Dopamine + CO2 (R02080, EC 4.1.1.28). Catalysed by aromatic-L-amino-acid/L-tryptophan decarboxylase: ddc (111655924).
3) Dopamine <=> L-Noradrenaline. Dopamine + 2 Ascorbate + Oxygen <=> L-Noradrenaline + 2 Monodehydroascorbate + H2O (R02535, EC 1.14.17.1). Catalysed by dopamine beta-monooxygenase: dbh (111666075).
4) L-Noradrenaline <=> L-Adrenaline. S-Adenosyl-L-methionine + L-Noradrenaline <=> S-Adenosyl-L-homocysteine + L-Adrenaline (R02533, EC 2.1.1.28). Catalysed by phenylethanolamine N-methyltransferase: pnmt (111657100).

Coenzyme A biosynthesis, pantothenate => CoA (module M00120, complete in this genome)
1) Pantothenate <=> D-4'-Phosphopantothenate. ATP + Pantothenate <=> ADP + D-4'-Phosphopantothenate (R03018, EC 2.7.1.33). Catalysed by type II pantothenate kinase: pank1a (111662008), pank2 (111672835).
2) D-4'-Phosphopantothenate <=> (R)-4'-Phosphopantothenoyl-L-cysteine. ATP + D-4'-Phosphopantothenate + L-Cysteine <=> AMP + Diphosphate + (R)-4'-Phosphopantothenoyl-L-cysteine (R04230, EC 6.3.2.51). Catalysed by phosphopantothenate---cysteine ligase (ATP): ppcs (111658270).
3) (R)-4'-Phosphopantothenoyl-L-cysteine <=> Pantetheine 4'-phosphate. (R)-4'-Phosphopantothenoyl-L-cysteine <=> Pantetheine 4'-phosphate + CO2 (R03269, EC 4.1.1.36). Catalysed by phosphopantothenoylcysteine decarboxylase: ppcdc (111666950).
4) Pantetheine 4'-phosphate <=> Dephospho-CoA. ATP + Pantetheine 4'-phosphate <=> Diphosphate + Dephospho-CoA (R03035, EC 2.7.7.3). Catalysed by phosphopantetheine adenylyltransferase / dephospho-CoA kinase: coasy (111657115).
5) Dephospho-CoA <=> CoA. ATP + Dephospho-CoA <=> ADP + CoA (R00130, EC 2.7.1.24). Catalysed by dephospho-CoA kinase: dcakd (111657134); phosphopantetheine adenylyltransferase / dephospho-CoA kinase: coasy.

Sphingosine biosynthesis (module M00099, complete in this genome)
1) Palmitoyl-CoA <=> 3-Dehydrosphinganine. Palmitoyl-CoA + L-Serine <=> 3-Dehydrosphinganine + CoA + CO2 (R01281, EC 2.3.1.50). Catalysed by serine palmitoyltransferase: sptlc1 (111648057), sptlc3 (111650248), sptlc2b (111672668), 111673710.
2) 3-Dehydrosphinganine <=> Sphinganine. Sphinganine + NADP+ <=> 3-Dehydrosphinganine + NADPH + H+ (R02978, EC 1.1.1.102). Catalysed by 3-dehydrosphinganine reductase: kdsr (111670501).
3) Sphinganine <=> Dihydroceramide. Acyl-CoA + Sphinganine <=> CoA + Dihydroceramide (R06517, EC 2.3.1.291, 2.3.1.297, 2.3.1.298, 2.3.1.299). Catalysed by sphingoid base N-stearoyltransferase: cers1 (111650208); sphingoid base N-palmitoyltransferase: cers5 (111648435), cers6 (111654505), 111667195; very-long-chain ceramide synthase: 111650211, cers2b (111652195), cers2a (111657618), 111671075; very-long-chain ceramide synthase / ultra-long-chain ceramide synthase: cers3a (111644372), cers3b (111653318).
4) Dihydroceramide <=> N-Acylsphingosine. Dihydroceramide + 2 Ferrocytochrome b5 + Oxygen + 2 H+ <=> N-Acylsphingosine + 2 Ferricytochrome b5 + 2 H2O (R06519, EC 1.14.19.17). Catalysed by sphingolipid 4-desaturase/C4-monooxygenase: degs2 (111644804), degs1 (111669504).
5) N-Acylsphingosine <=> Sphingosine. N-Acylsphingosine + H2O <=> Fatty acid + Sphingosine (R01494, EC 3.5.1.23). Catalysed by alkaline ceramidase: acer1 (111645351), acer2 (111664095); acid ceramidase: asah1b (111663285); neutral ceramidase: asah2 (111655115).

N-glycan precursor trimming (module M00073, complete in this genome)
1) (Glc)3 (GlcNAc)2 (Man)9 (Asn)1 <=> (Glc)2 (GlcNAc)2 (Man)9 (Asn)1. H2O + G00009 <=> beta-D-Glucose + G00171 (R05979, EC 3.2.1.106). Catalysed by mannosyl-oligosaccharide glucosidase: mogs (111670425).
2) (Glc)2 (GlcNAc)2 (Man)9 (Asn)1 <=> (Glc)1 (GlcNAc)2 (Man)9 (Asn)1. H2O + G00171 <=> D-Glucose + G00010 (R05980, EC 3.2.1.207). Catalysed by mannosyl-oligosaccharide alpha-1,3-glucosidase: ganabb (111655831).
3) (Glc)1 (GlcNAc)2 (Man)9 (Asn)1 <=> (GlcNAc)2 (Man)9 (Asn)1. H2O + G00010 <=> D-Glucose + G00011 (R05981, EC 3.2.1.207). Catalysed by mannosyl-oligosaccharide alpha-1,3-glucosidase: ganabb.
4) (GlcNAc)2 (Man)9 (Asn)1 <=> (GlcNAc)2 (Man)8 (Asn)1. H2O + G00011 <=> D-Mannose + G10694 (R06722, EC 3.2.1.209). Catalysed by endoplasmic reticulum Man9GlcNAc2 1,2-alpha-mannosidase: man1b1b (111647914), man1b1a (111650117).
5) (GlcNAc)2 (Man)8 (Asn)1 <=> (GlcNAc)2 (Man)5 (Asn)1. G10694 + 3 H2O <=> G00012 + 3 D-Mannose (R12479, EC 3.2.1.113). Catalysed by mannosyl-oligosaccharide alpha-1,2-mannosidase: 111651769, man1a2 (111665792), man1a1 (111672654).

Keratan sulfate degradation (module M00079, complete in this genome)
1) Keratan sulfate <=> (Gal)2 (GlcNAc)2 (S)3. Reaction R07805. No gene is listed for this step.
2) (Gal)2 (GlcNAc)2 (S)3 <=> (Gal)2 (GlcNAc)2 (S)2. G01945 + H2O <=> G01977 + Sulfate (R07806, EC 3.1.6.4). Catalysed by N-acetylgalactosamine-6-sulfatase: galns (111668284).
3) (Gal)2 (GlcNAc)2 (S)2 <=> (Gal)1 (GlcNAc)2 (S)2. G01977 + H2O <=> G13073 + D-Galactose (R07807, EC 3.2.1.23). Catalysed by beta-galactosidase: glb1 (111670397).
4) (Gal)1 (GlcNAc)2 (S)2 <=> (Gal)1 (GlcNAc)2 (S)1. G13073 + H2O <=> G13074 + Sulfate (R07808, EC 3.1.6.14). Catalysed by N-acetylglucosamine-6-sulfatase: gnsb, gnsa.
5) (Gal)1 (GlcNAc)2 (S)1 <=> (Gal)1 (GlcNAc)1 (S)1. G13074 + H2O <=> G01391 + N-Acetyl-D-glucosamine (R07809, EC 3.2.1.52). Catalysed by hexosaminidase: 111653965, hexb (111666815), hexa (111667026).
Alternative to steps 4-5: (Gal)1 (GlcNAc)2 (S)2 <=> (Gal)1 (GlcNAc)1 (S)1. G13073 + H2O <=> G01391 + N-Acetyl-D-glucosamine 6-sulfate (R07810, EC 3.2.1.52). Catalysed by hexosaminidase: 111653965, hexb, hexa.

Molybdenum cofactor biosynthesis, GTP => molybdenum cofactor (module M00880, complete in this genome)
1) GTP <=> (8S)-3',8-Cyclo-7,8-dihydroguanosine 5'-triphosphate. GTP + S-Adenosyl-L-methionine + Reduced acceptor <=> (8S)-3',8-Cyclo-7,8-dihydroguanosine 5'-triphosphate + 5'-Deoxyadenosine + L-Methionine + Acceptor (R09394, EC 4.1.99.22). Catalysed by GTP 3',8-cyclase / cyclic pyranopterin monophosphate synthase: mocs1 (111645538).
2) (8S)-3',8-Cyclo-7,8-dihydroguanosine 5'-triphosphate <=> Precursor Z. (8S)-3',8-Cyclo-7,8-dihydroguanosine 5'-triphosphate + H2O <=> Precursor Z + Diphosphate (R11372, EC 4.6.1.17). Catalysed by GTP 3',8-cyclase / cyclic pyranopterin monophosphate synthase: mocs1.
3) Precursor Z <=> Molybdopterin. Precursor Z + 2 Thiocarboxy-[sulfur-carrier protein] <=> Molybdopterin + 2 Sulfur-carrier protein (R09395, EC 2.8.1.12). Catalysed by molybdopterin synthase catalytic subunit: 111651595.
4) Molybdopterin <=> Adenylated molybdopterin. ATP + Molybdopterin <=> Diphosphate + Adenylated molybdopterin (R09726, EC 2.7.7.75). Catalysed by gephyrin: gphna (111645544), gphnb (111661468).
5) Adenylated molybdopterin <=> Molybdoenzyme molybdenum cofactor. Adenylated molybdopterin + Molybdate <=> Molybdoenzyme molybdenum cofactor + AMP + H2O (R09735, EC 2.10.1.1). Catalysed by gephyrin: gphna, gphnb.

Guanine ribonucleotide degradation, GMP => Urate (module M00959, complete in this genome)
1) GMP <=> Guanosine. GMP + H2O <=> Guanosine + Orthophosphate (R01227, EC 3.1.3.5). Catalysed by 5'-nucleotidase: 111650538, 111652452, 111652471, nt5m, 111661595, 111665065, nt5c2b, nt5c2l1, nt5c2a, nt5c1aa; 5'-nucleotidase: 111644776, nt5e.
2) Guanosine <=> Guanine. Guanosine + Orthophosphate <=> Guanine + alpha-D-Ribose 1-phosphate (R02147, EC 2.4.2.1). Catalysed by purine-nucleoside phosphorylase: pnp4b, pnp5a, pnp6, pnp4a, 111668376; purine-nucleoside/S-methyl-5'-thioadenosine phosphorylase / adenosine deaminase: lacc1.
3) Guanine <=> Xanthine. Guanine + H2O <=> Xanthine + Ammonia (R01676, EC 3.5.4.3). Catalysed by guanine deaminase: gda (111663975).
4) Xanthine <=> Urate. Reaction R02103 (xdh), as in step 7 of module M00958. Alternatively: Reaction R02107 (xdh), as in step 7 of module M00958.

CMP-Neu5Ac/Neu5Gc biosynthesis, animals, UDP-GlcNAc => CMP-Neu5Ac => CMP-Neu5Gc (module M00955, complete in this genome)
1) UDP-N-acetyl-alpha-D-glucosamine <=> N-Acetyl-D-mannosamine. UDP-N-acetyl-alpha-D-glucosamine + H2O <=> N-Acetyl-D-mannosamine + UDP (R00414, EC 3.2.1.183). Catalysed by bifunctional UDP-N-acetylglucosamine 2-epimerase / N-acetylmannosamine kinase: gne (111659712).
2) N-Acetyl-D-mannosamine <=> N-Acetyl-D-mannosamine 6-phosphate. ATP + N-Acetyl-D-mannosamine <=> ADP + N-Acetyl-D-mannosamine 6-phosphate (R02705, EC 2.7.1.60). Catalysed by bifunctional UDP-N-acetylglucosamine 2-epimerase / N-acetylmannosamine kinase: gne.
3) N-Acetyl-D-mannosamine 6-phosphate <=> N-Acetylneuraminate 9-phosphate. N-Acetylneuraminate 9-phosphate + Orthophosphate <=> N-Acetyl-D-mannosamine 6-phosphate + Phosphoenolpyruvate + H2O (R04435, EC 2.5.1.56, 2.5.1.57). Catalysed by sialic acid synthase: 111659703.
4) N-Acetylneuraminate 9-phosphate <=> N-Acetylneuraminate. N-Acetylneuraminate 9-phosphate + H2O <=> N-Acetylneuraminate + Orthophosphate (R01805, EC 3.1.3.29). Catalysed by N-acylneuraminate-9-phosphatase: nanp (111669529).
5) N-Acetylneuraminate <=> CMP-N-acetylneuraminate. CTP + N-Acetylneuraminate <=> Diphosphate + CMP-N-acetylneuraminate (R01117, EC 2.7.7.43). Catalysed by N-acylneuraminate/3-deoxy-D-glycero-D-galacto-nononate cytidylyltransferase: cmasa (111657238).
6) CMP-N-acetylneuraminate <=> CMP-N-glycoloylneuraminate. Reaction R01115. No gene is listed for this step.

Thyroid hormone biosynthesis, tyrosine => triiodothyronine/thyroxine (module M00043, complete in this genome)
1) L-Tyrosine <=> 3-Iodo-L-tyrosine. Hydroiodic acid + 3-Iodo-L-tyrosine <=> Iodine + L-Tyrosine (R03539, EC 1.11.1.8). Catalysed by thyroid peroxidase: 111666321, epx (111666895), tpo (111670224).
2) 3-Iodo-L-tyrosine <=> 3,5-Diiodo-L-tyrosine. Hydroiodic acid + 3,5-Diiodo-L-tyrosine <=> 3-Iodo-L-tyrosine + Iodine (R03973, EC 1.11.1.8). Catalysed by thyroid peroxidase: 111666321, epx, tpo.
3) 3,5-Diiodo-L-tyrosine <=> Triiodothyronine. 3-Iodo-L-tyrosine + 3,5-Diiodo-L-tyrosine + Hydrogen peroxide <=> Triiodothyronine + Dehydroalanine + 2 H2O (R03953, EC 1.11.1.8). Catalysed by thyroid peroxidase: 111666321, epx, tpo.
4) From the product of step 2: 3,5-Diiodo-L-tyrosine <=> Thyroxine. 2 3,5-Diiodo-L-tyrosine + Hydrogen peroxide <=> Thyroxine + Dehydroalanine + 2 H2O (R03208, EC 1.11.1.8). Catalysed by thyroid peroxidase: 111666321, epx, tpo.

Methionine degradation (module M00035, complete in this genome)
1) L-Methionine <=> S-Adenosyl-L-methionine. Reaction R00177 (mat1a, mat2aa, 111655387, mat2ab, mat2al, mat2b), as in step 1 of module M00034.
2) S-Adenosyl-L-methionine <=> S-Adenosyl-L-homocysteine. S-Adenosyl-L-methionine + DNA cytosine <=> S-Adenosyl-L-homocysteine + 5-Methylcytosine in DNA (R04858, EC 2.1.1.37). Catalysed by DNA (cytosine-5)-methyltransferase 1: dnmt1 (111660502); DNA (cytosine-5)-methyltransferase 3: 111644192, 111644235, dnmt3aa (111661597), dnmt3ba (111661929), dnmt3ab (111673100).
3) S-Adenosyl-L-homocysteine <=> L-Homocysteine. S-Adenosyl-L-homocysteine + H2O <=> Adenosine + L-Homocysteine (R00192, EC 3.13.2.1). Catalysed by adenosylhomocysteinase: ahcyl2b (111651985), 111660825, ahcy (111662023), ahcyl1 (111670739), 111671208.
4) L-Serine + L-Homocysteine <=> L-Cystathionine. L-Serine + L-Homocysteine <=> L-Cystathionine + H2O (R01290, EC 4.2.1.22). Catalysed by cystathionine beta-synthase: 111662096, cbsa (111665292).

Adenine ribonucleotide biosynthesis, IMP => ADP,ATP (module M00049, complete in this genome)
1) IMP <=> N6-(1,2-Dicarboxyethyl)-AMP. GTP + IMP + L-Aspartate <=> GDP + Orthophosphate + N6-(1,2-Dicarboxyethyl)-AMP (R01135, EC 6.3.4.4). Catalysed by adenylosuccinate synthase: adss2 (111645282), adssl (111663979), adss1 (111673251).
2) N6-(1,2-Dicarboxyethyl)-AMP <=> AMP. N6-(1,2-Dicarboxyethyl)-AMP <=> Fumarate + AMP (R01083, EC 4.3.2.2). Catalysed by adenylosuccinate lyase: adsl (111646315).
3) AMP => ADP. ATP + AMP <=> 2 ADP (R00127, EC 2.7.4.3). Catalysed by adenylate kinase: ak4 (111645335), ak2 (111645616), 111651890, ak5 (111658397), 111661436, ak1 (111664745), ak7b (111667256); adenylate kinase: ak6 (111648011); adenylate/nucleoside-diphosphate kinase: ak9, 111653262. Alternatively: Nucleoside triphosphate + AMP <=> NDP + ADP (R00333, EC 2.7.4.10). Catalysed by nucleoside-triphosphate--adenylate kinase: ak3 (111652988).
4) ADP <=> ATP. ATP + NDP <=> ADP + Nucleoside triphosphate (R00331, EC 2.7.4.6). Catalysed by nucleoside-diphosphate kinase: nme4, nme3, 111649501, nme6, nme7, 111661638; adenylate/nucleoside-diphosphate kinase: ak9, 111653262.

Inositol phosphate metabolism, PI=> PIP2 => Ins(1,4,5)P3 => Ins(1,3,4,5)P4 (module M00130, complete in this genome)
1) 1-Phosphatidyl-D-myo-inositol <=> 1-Phosphatidyl-1D-myo-inositol 4-phosphate. ATP + 1-Phosphatidyl-D-myo-inositol <=> ADP + 1-Phosphatidyl-1D-myo-inositol 4-phosphate (R03361, EC 2.7.1.67). Catalysed by phosphatidylinositol 4-kinase A: pi4kab (111665970), pi4kaa (111666009); phosphatidylinositol 4-kinase type 2: pi4k2a (111659045), pi4k2b (111664619); phosphatidylinositol 4-kinase B: pi4kb (111644695), 111647351.
2) 1-Phosphatidyl-1D-myo-inositol 4-phosphate <=> 1-Phosphatidyl-D-myo-inositol 4,5-bisphosphate. ATP + 1-Phosphatidyl-1D-myo-inositol 4-phosphate <=> ADP + 1-Phosphatidyl-D-myo-inositol 4,5-bisphosphate (R03469, EC 2.7.1.68). Catalysed by 1-phosphatidylinositol-4-phosphate 5-kinase: pip5k1ba (111650106), pip5k1ab (111650904), pip5k1ca (111653776), 111657570, 111658892, pip5k1bb (111660247); phosphatidylinositol-4-phosphate 5-kinase-like protein 1: 111647953, pip5kl1 (111648082).
3) 1-Phosphatidyl-D-myo-inositol 4,5-bisphosphate <=> D-myo-Inositol 1,4,5-trisphosphate. 1-Phosphatidyl-D-myo-inositol 4,5-bisphosphate + H2O <=> D-myo-Inositol 1,4,5-trisphosphate + 1,2-Diacyl-sn-glycerol (R03435, EC 3.1.4.11). Catalysed by phosphatidylinositol phospholipase C, gamma-1: plcg1 (111668916), 111671648; phosphatidylinositol phospholipase C, delta: plcd1a (111656261), plcd3a (111658446), 111664349, 111666551, plcd4b (111667462), plcd4a (111670294); phosphatidylinositol phospholipase C, beta: 111644585, plcb2 (111652449), plcb3 (111653469), plcb1l (111672675), plcb4b (111672676); phosphatidylinositol phospholipase C, gamma-2: plcg2 (111647676); phosphatidylinositol phospholipase C, epsilon: plce1 (111669649); phosphatidylinositol phospholipase C, zeta: 111661640, 111668575; phosphatidylinositol phospholipase C, eta: plch2b (111658273), plch2a (111658824), plch1 (111673692).
4) D-myo-Inositol 1,4,5-trisphosphate <=> 1D-myo-Inositol 1,3,4,5-tetrakisphosphate. ATP + D-myo-Inositol 1,4,5-trisphosphate <=> ADP + 1D-myo-Inositol 1,3,4,5-tetrakisphosphate (R03433, EC 2.7.1.127). Catalysed by 1D-myo-inositol-triphosphate 3-kinase: itpka (111644764), itpkca (111654053), itpkcb (111654112), itpkb (111672703).

Inositol phosphate metabolism, Ins(1,3,4,5)P4 => Ins(1,3,4)P3 => myo-inositol (module M00131, complete in this genome)
1) 1D-myo-Inositol 1,3,4,5-tetrakisphosphate <=> 1D-myo-Inositol 1,3,4-trisphosphate. 1D-myo-Inositol 1,3,4,5-tetrakisphosphate + H2O <=> 1D-myo-Inositol 1,3,4-trisphosphate + Orthophosphate (R03430, EC 3.1.3.56). Catalysed by inositol polyphosphate 5-phosphatase INPP5A: inpp5l (111645064), inpp5a (111669531); inositol polyphosphate 5-phosphatase INPP5J/K: inpp5ja (111655164), inpp5jb (111658239), inpp5kb (111666160), inpp5ka (111671294).
2) 1D-myo-Inositol 1,3,4-trisphosphate <=> D-myo-Inositol 3,4-bisphosphate. 1D-myo-Inositol 1,3,4-trisphosphate + H2O <=> D-myo-Inositol 3,4-bisphosphate + Orthophosphate (R03427, EC 3.1.3.57). Catalysed by inositol polyphosphate 1-phosphatase: inpp1 (111667781).
3) D-myo-Inositol 3,4-bisphosphate <=> 1D-myo-Inositol 3-phosphate. D-myo-Inositol 3,4-bisphosphate + H2O <=> 1D-myo-Inositol 3-phosphate + Orthophosphate (R04372, EC 3.1.3.66). Catalysed by inositol polyphosphate-4-phosphatase: inpp4b (111653596), inpp4aa (111654364), 111670347.
4) 1D-myo-Inositol 3-phosphate <=> myo-Inositol. 1D-myo-Inositol 3-phosphate + H2O <=> myo-Inositol + Orthophosphate (R01187, EC 3.1.3.25). Catalysed by myo-inositol-1(or 4)-monophosphatase: 111657049, 111657055, 111673620, 111673670.

Glycosaminoglycan biosynthesis, linkage tetrasaccharide (module M00057, complete in this genome)
1) [Protein]-L-serine <=> (Xyl)1 (Ser)1. UDP-D-xylose + [Protein]-L-serine <=> UDP + G00154 (R05925, EC 2.4.2.26). Catalysed by protein xylosyltransferase: xylt2 (111651086), 111662412, xylt1 (111666726).
2) (Xyl)1 (Ser)1 <=> (Gal)1 (Xyl)1 (Ser)1. UDP-D-galactose + G00154 <=> UDP + G00155 (R05926, EC 2.4.1.133). Catalysed by xylosylprotein 4-beta-galactosyltransferase: b4galt7 (111672926).
3) (Gal)1 (Xyl)1 (Ser)1 <=> (Gal)2 (Xyl)1 (Ser)1. UDP-D-galactose + G00155 <=> UDP + G00156 (R05927, EC 2.4.1.134). Catalysed by galactosylxylosylprotein 3-beta-galactosyltransferase: b3galt6 (111667675).
4) (Gal)2 (Xyl)1 (Ser)1 <=> (Gal)2 (GlcA)1 (Xyl)1 (Ser)1. UDP-D-glucuronate + G00156 <=> UDP + G00157 (R05928, EC 2.4.1.135). Catalysed by galactosylgalactosylxylosylprotein 3-beta-glucuronosyltransferase 3: b3gat3 (111666406).

Melatonin biosynthesis, animals, tryptophan => serotonin => melatonin (module M00037, complete in this genome)
1) L-Tryptophan <=> 5-Hydroxy-L-tryptophan. Tetrahydrobiopterin + L-Tryptophan + Oxygen <=> 5-Hydroxy-L-tryptophan + Dihydrobiopterin + H2O (R01814, EC 1.14.16.4). Catalysed by tryptophan 5-monooxygenase: 111648930, tph1a (111667055).
2) 5-Hydroxy-L-tryptophan <=> Serotonin. 5-Hydroxy-L-tryptophan <=> Serotonin + CO2 (R02701, EC 4.1.1.28). Catalysed by aromatic-L-amino-acid/L-tryptophan decarboxylase: ddc.
3) Serotonin <=> N-Acetylserotonin. Acetyl-CoA + Serotonin <=> CoA + N-Acetylserotonin (R02911, EC 2.3.1.87). Catalysed by arylalkylamine N-acetyltransferase: aanat1 (111659761), aanat2 (111660619), 111673755.
4) N-Acetylserotonin <=> Melatonin. S-Adenosyl-L-methionine + N-Acetylserotonin <=> S-Adenosyl-L-homocysteine + Melatonin (R03130, EC 2.1.1.4). Catalysed by acetylserotonin O-methyltransferase: asmt2 (111659875), asmt (111662718).

Histidine degradation, histidine => N-formiminoglutamate => glutamate (module M00045, complete in this genome)
1) L-Histidine <=> Urocanate. L-Histidine <=> Urocanate + Ammonia (R01168, EC 4.3.1.3). Catalysed by histidine ammonia-lyase: hal (111670879).
2) Urocanate <=> 4-Imidazolone-5-propanoate. 4-Imidazolone-5-propanoate <=> Urocanate + H2O (R02914, EC 4.2.1.49). Catalysed by urocanate hydratase: uroc1 (111667823).
3) 4-Imidazolone-5-propanoate <=> N-Formimino-L-glutamate. 4-Imidazolone-5-propanoate + H2O <=> N-Formimino-L-glutamate (R02288, EC 3.5.2.7). Catalysed by imidazolonepropionase: amdhd1 (111664696).
4) N-Formimino-L-glutamate <=> N-Formyl-L-glutamate. Reaction R02286. No gene is listed for this step.
5) N-Formyl-L-glutamate <=> L-Glutamate. Reaction R00525. No gene is listed for this step.
Alternative to steps 4-5: N-Formimino-L-glutamate <=> L-Glutamate. 5-Formiminotetrahydrofolate + L-Glutamate <=> Tetrahydrofolate + N-Formimino-L-glutamate (R02287, EC 2.1.2.5). Catalysed by glutamate formiminotransferase / formiminotetrahydrofolate cyclodeaminase: ftcd (111646856).

Glycine cleavage system (module M00621, complete in this genome)
1) Glycine + Lipoylprotein <=> [Protein]-S8-aminomethyldihydrolipoyllysine + CO2 (R03425, EC 1.4.4.2). Catalysed by glycine cleavage system P protein (glycine dehydrogenase): gldc (111651677).
2) [Protein]-S8-aminomethyldihydrolipoyllysine + Tetrahydrofolate <=> Dihydrolipoylprotein + 5,10-Methylenetetrahydrofolate + Ammonia (R04125, EC 2.1.2.10). Catalysed by glycine cleavage system T protein (aminomethyltransferase): amt (111665100).
3) Dihydrolipoylprotein <=> Lipoylprotein. Dihydrolipoylprotein + NAD+ <=> Lipoylprotein + NADH + H+ (R03815, EC 1.8.1.4). Catalysed by dihydrolipoyl dehydrogenase: dld.
4) From the substrate of step 2: Glycine + Tetrahydrofolate <=> Ammonia + 5,10-Methylenetetrahydrofolate. Glycine + Tetrahydrofolate + NAD+ <=> 5,10-Methylenetetrahydrofolate + Ammonia + CO2 + NADH + H+ (R01221, EC 1.4.1.27). Catalysed by glycine cleavage system P protein (glycine dehydrogenase): gldc; dihydrolipoyl dehydrogenase: dld; glycine cleavage system T protein (aminomethyltransferase): amt; glycine cleavage system H protein: 111653315, gcshb (111658346).

Galactose degradation, Leloir pathway, galactose => alpha-D-glucose-1P (module M00632, complete in this genome)
1) D-Galactose <=> alpha-D-Galactose (R10619, EC 5.1.3.3). Catalysed by aldose 1-epimerase: galm (111669554).
2) alpha-D-Galactose <=> alpha-D-Galactose 1-phosphate. ATP + alpha-D-Galactose <=> ADP + alpha-D-Galactose 1-phosphate (R01092, EC 2.7.1.6). Catalysed by galactokinase: galk1 (111664404).
3) alpha-D-Galactose 1-phosphate + UDP-glucose <=> UDP-alpha-D-galactose + D-Glucose 1-phosphate. UDP-glucose + alpha-D-Galactose 1-phosphate <=> D-Glucose 1-phosphate + UDP-alpha-D-galactose (R00955, EC 2.7.7.12). Catalysed by UDPglucose--hexose-1-phosphate uridylyltransferase: galt (111655748).
4) UDP-alpha-D-galactose <=> UDP-glucose. UDP-glucose <=> UDP-alpha-D-galactose (R00291, EC 5.1.3.2). Catalysed by UDP-glucose 4-epimerase: gale (111650082).

Sulfoglycolipids biosynthesis, ceramide/1-alkyl-2-acylglycerol => sulfatide/seminolipid (module M00067, complete in this genome)
1) N-Acylsphingosine <=> Galactosylceramide. UDP-alpha-D-galactose + N-Acylsphingosine <=> UDP + Galactosylceramide (R01500, EC 2.4.1.47). Catalysed by ceramide galactosyltransferase: ugt8 (111664066).
2) Galactosylceramide <=> Sulfatide. 3'-Phosphoadenylyl sulfate + Galactosylceramide <=> Adenosine 3',5'-bisphosphate + Sulfatide (R04017, EC 2.8.2.11). Catalysed by galactosylceramide sulfotransferase: 111659686, gal3st1a (111660255), gal3st1b (111664815).
3) New starting compound: 1-Alkyl-2-acylglycerol <=> Galactosyl-1-alkyl-2-acylglycerol. 1-Alkyl-2-acylglycerol + UDP-alpha-D-galactose <=> Galactosyl-1-alkyl-2-acylglycerol + UDP (R10804, EC 2.4.1.47). Catalysed by ceramide galactosyltransferase: ugt8.
4) Galactosyl-1-alkyl-2-acylglycerol <=> Seminolipid. 3'-Phosphoadenylyl sulfate + Galactosyl-1-alkyl-2-acylglycerol <=> Adenosine 3',5'-bisphosphate + Seminolipid (R10805, EC 2.8.2.11). Catalysed by galactosylceramide sulfotransferase: 111659686, gal3st1a, gal3st1b.

Dermatan sulfate degradation (module M00076, complete in this genome)
1) Dermatan sulfate <=> (GalNAc)2 (GlcA)1 (LIdoA)1 (S)3. Reaction R07820. No gene is listed for this step.
2) (GalNAc)2 (GlcA)1 (LIdoA)1 (S)3 <=> (GalNAc)2 (GlcA)1 (LIdoA)1 (S)2. G13041 + H2O <=> G13042 + Sulfate (R07821, EC 3.1.6.13). Catalysed by iduronate 2-sulfatase: ids.
3) (GalNAc)2 (GlcA)1 (LIdoA)1 (S)2 <=> (GalNAc)2 (GlcA)1 (S)2. G13042 + H2O <=> G12336 + L-Iduronic acid (R07822, EC 3.2.1.76). Catalysed by L-iduronidase: idua.
4) (GalNAc)2 (GlcA)1 (S)2 <=> (GalNAc)2 (GlcA)1 (S)1. G12336 + H2O <=> G13043 + Sulfate (R07823, EC 3.1.6.12). Catalysed by arylsulfatase B: arsb (111666800).
5) (GalNAc)2 (GlcA)1 (S)1 <=> DWA-2. G13043 + H2O <=> DWA-2 + N-Acetylgalactosamine (R07824, EC 3.2.1.35). Catalysed by hyaluronoglucosaminidase: hyal2a (111653811), hyal1 (111653815), hyal2b (111660861), 111663663, hyal4 (111665054), 111665072, hyal6 (111665073), 111665097, hyal3 (111665105), 111666378.

Fatty acid biosynthesis, initiation (module M00082, complete in this genome)
1) Acetyl-CoA <=> Malonyl-CoA. ATP + Acetyl-CoA + HCO3- <=> ADP + Orthophosphate + Malonyl-CoA (R00742, EC 6.4.1.2). Catalysed by acetyl-CoA carboxylase / biotin carboxylase 2: acacb (111660366); acetyl-CoA carboxylase / biotin carboxylase 1: acaca (111663862).
2) Malonyl-CoA <=> Malonyl-[acyl-carrier protein]. Malonyl-CoA + Acyl-carrier protein <=> CoA + Malonyl-[acyl-carrier protein] (R01626, EC 2.3.1.39, 2.3.1.85). Catalysed by [acyl-carrier-protein] S-malonyltransferase: mcat (111656456); fatty acid synthase, animal type: fasn.
3) From the substrate of step 1: Acetyl-CoA <=> Acetyl-[acyl-carrier protein]. Acetyl-CoA + Acyl-carrier protein <=> CoA + Acetyl-[acyl-carrier protein] (R01624, EC 2.3.1.85). Catalysed by fatty acid synthase, animal type: fasn.
4) Acetyl-[acyl-carrier protein] + Malonyl-[acyl-carrier protein] <=> Acetoacetyl-[acp]. Reaction R04355 (fasn, oxsm), as in step 1 of module M00083.

Triacylglycerol biosynthesis (module M00089, complete in this genome)
1) sn-Glycerol 3-phosphate <=> 1-Acyl-sn-glycerol 3-phosphate. sn-Glycerol 3-phosphate + Acyl-CoA <=> 1-Acyl-sn-glycerol 3-phosphate + CoA (R00851, EC 2.3.1.15). Catalysed by glycerol-3-phosphate O-acyltransferase 1/2: gpam (111657120), gpat2 (111661004); glycerol-3-phosphate O-acyltransferase 3/4: gpat4 (111645044), 111649139, agpat9l (111654935), gpat4 (111655170).
2) 1-Acyl-sn-glycerol 3-phosphate <=> Phosphatidate. Phosphatidate + CoA <=> 1-Acyl-sn-glycerol 3-phosphate + Acyl-CoA (R02241, EC 2.3.1.51). Catalysed by lysophosphatidate acyltransferase: agpat2 (111666849); lysocardiolipin and lysophospholipid acyltransferase: lclat1 (111651013); lysophospholipid acyltransferase 1/2: mboat2a (111644761), mboat2b (111645196), mboat1 (111657216); lysophosphatidic acid acyltransferase / lysophosphatidylinositol acyltransferase: agpat3 (111652397), 111658907; lysophosphatidiate acyltransferase: agpat5 (111656692).
3) Phosphatidate <=> 1,2-Diacyl-sn-glycerol. Phosphatidate + H2O <=> 1,2-Diacyl-sn-glycerol + Orthophosphate (R02239, EC 3.1.3.4). Catalysed by phospholipid phosphatase: 111645125, ppap2d (111653698), plpp2b (111654295), plpp1a (111656803), plpp3 (111665198), 111665514, 111666537, plpp2a (111673079); phosphatidate phosphatase LPIN: lpin2 (111656605), lpin2 (111657010), 111659124, 111667792, lpin1b (111672594).
4) 1,2-Diacyl-sn-glycerol <=> Triacylglycerol. Triacylglycerol + CoA <=> 1,2-Diacyl-sn-glycerol + Acyl-CoA (R02251, EC 2.3.1.20). Catalysed by diacylglycerol O-acyltransferase 1: 111647688, dgat1b (111652724), dgat1a (111662381); diacylglycerol O-acyltransferase 2: mogat3b (111653950), dgat2 (111663527).

UDP-GlcNAc biosynthesis, eukaryotes, Fru-6P => UDP-GlcNAc (module M00892, complete in this genome)
1) D-Fructose 6-phosphate <=> D-Glucosamine 6-phosphate. L-Glutamine + D-Fructose 6-phosphate <=> L-Glutamate + D-Glucosamine 6-phosphate (R00768, EC 2.6.1.16). Catalysed by glutamine---fructose-6-phosphate transaminase (isomerizing): 111645063, gfpt2 (111646654).
2) D-Glucosamine 6-phosphate <=> N-Acetyl-D-glucosamine 6-phosphate. Acetyl-CoA + D-Glucosamine 6-phosphate <=> CoA + N-Acetyl-D-glucosamine 6-phosphate (R02058, EC 2.3.1.4). Catalysed by glucosamine-phosphate N-acetyltransferase: gnpnat1 (111659147).
3) N-Acetyl-D-glucosamine 6-phosphate <=> N-Acetyl-alpha-D-glucosamine 1-phosphate (R08193, EC 5.4.2.3). Catalysed by phosphoacetylglucosamine mutase: pgm3 (111672692).
4) N-Acetyl-alpha-D-glucosamine 1-phosphate <=> UDP-N-acetyl-alpha-D-glucosamine. UTP + N-Acetyl-alpha-D-glucosamine 1-phosphate <=> Diphosphate + UDP-N-acetyl-alpha-D-glucosamine (R00416, EC 2.7.7.23). Catalysed by UDP-N-acetylglucosamine/UDP-N-acetylgalactosamine diphosphorylase: uap1l1 (111648113), uap1 (111653780).

Proline metabolism (module M00972, complete in this genome)
1) L-Ornithine <=> L-Glutamate 5-semialdehyde. L-Ornithine + 2-Oxoglutarate <=> L-Glutamate 5-semialdehyde + L-Glutamate (R00667, EC 2.6.1.13). Catalysed by ornithine--oxo-acid transaminase: oat (111660220).
2) L-Glutamate 5-semialdehyde <=> (S)-1-Pyrroline-5-carboxylate. L-Glutamate 5-semialdehyde <=> (S)-1-Pyrroline-5-carboxylate + H2O (R03314). Non-enzymatic.
3) (S)-1-Pyrroline-5-carboxylate <=> L-Proline. L-Proline + NAD+ <=> (S)-1-Pyrroline-5-carboxylate + NADH + H+ (R01248, EC 1.5.1.2). Catalysed by pyrroline-5-carboxylate reductase: pycr1a (111657718), pycr1b (111666733), pycr3 (111671773). Alternatively: L-Proline + NADP+ <=> (S)-1-Pyrroline-5-carboxylate + NADPH + H+ (R01251, EC 1.5.1.2). Catalysed by pyrroline-5-carboxylate reductase: pycr1a, pycr1b, pycr3.
4) L-Proline <=> (S)-1-Pyrroline-5-carboxylate. L-Proline + Quinone <=> (S)-1-Pyrroline-5-carboxylate + Hydroquinone (R01253, EC 1.5.5.2). Catalysed by proline dehydrogenase: prodhb (111663083), prodha (111664813).

Serine biosynthesis, glycerate-3P => serine (module M00020, complete in this genome)
1) 3-Phospho-D-glycerate <=> 3-Phosphonooxypyruvate. 3-Phospho-D-glycerate + NAD+ <=> 3-Phosphonooxypyruvate + NADH + H+ (R01513, EC 1.1.1.95). Catalysed by D-3-phosphoglycerate dehydrogenase / 2-oxoglutarate reductase: phgdh (111653052).
2) 3-Phosphonooxypyruvate <=> O-Phospho-L-serine. O-Phospho-L-serine + 2-Oxoglutarate <=> 3-Phosphonooxypyruvate + L-Glutamate (R04173, EC 2.6.1.52). Catalysed by phosphoserine aminotransferase: psat1 (111644612).
3) O-Phospho-L-serine <=> L-Serine. O-Phospho-L-serine + H2O <=> L-Serine + Orthophosphate (R00582, EC 3.1.3.3). Catalysed by phosphoserine phosphatase: psph (111650937).

GABA (gamma-Aminobutyrate) shunt (module M00027, complete in this genome)
1) L-Glutamate <=> 4-Aminobutanoate. L-Glutamate <=> 4-Aminobutanoate + CO2 (R00261, EC 4.1.1.15). Catalysed by glutamate decarboxylase: 111646408, gad1 (111653051), gad1b (111666548), gad2 (111673653).
2) 4-Aminobutanoate <=> Succinate semialdehyde. 4-Aminobutanoate + 2-Oxoglutarate <=> Succinate semialdehyde + L-Glutamate (R01648, EC 2.6.1.19). Catalysed by 4-aminobutyrate aminotransferase / (S)-3-amino-2-methylpropionate transaminase: abat (111647656).
